ecoli (jotech/gapseq): pyrimidine deoxyribonucleotides biosynthesis from CTP
Organism: an organism or community that the file does not name
39 reactions and 20 genes.

1. ATP phosphohydrolase (protein-secreting) (rxn00062_c0), EC 7.6.2.2
   H2O + ATP -> Phosphate + H+ + ADP  (cytosol)
   Genes: NP_418190.1 or NP_414796.2 or NP_415376.4 or NP_415644.1 or NP_415958.1 or NP_417907.2 or NP_418459.1

2. ATP:2'-deoxy-5-hydroxymethylcytidine-5'-diphosphate phosphotransferase (rxn00107_c0), EC 2.7.4.6
   ATP + 2'-Deoxy-5-hydroxymethylcytidine-5'-diphosphate <-> ADP + 2'-Deoxy-5-hydroxymethylcytidine-5'-triphosphate  (cytosol)
   Genes: NP_415007.1 or NP_417013.1

3. ATP:5-hydroxymethyldeoxycytidylate phosphotransferase (rxn00108_c0), EC 2.7.4.12, 2.7.4.13, 2.7.4.9
   ADP + 2'-Deoxy-5-hydroxymethylcytidine-5'-diphosphate <-> H+ + ATP + 5-Hydroxymethyldeoxycytidylate  (cytosol)
   Genes: NP_415616.1 or NP_418105.1

4. ATP:UDP phosphotransferase (rxn00117_c0), EC 2.7.4.6
   ATP + UDP <-> ADP + UTP  (cytosol)
   Genes: NP_415007.1 or NP_417013.1

5. UTP phosphohydrolase (rxn00120_c0), EC 3.6.1.15
   H2O + UTP -> Phosphate + H+ + UDP  (cytosol)

6. ATP:GDP phosphotransferase (rxn00237_c0), EC 2.7.4.6
   ATP + GDP <-> ADP + GTP  (cytosol)
   Genes: NP_415007.1 or NP_417013.1

7. GTP phosphohydrolase (vesicle-releasing) (rxn00241_c0), EC 3.6.1.15
   H2O + GTP -> Phosphate + H+ + GDP  (cytosol)

8. Thiamin diphosphate phosphohydrolase (rxn00436_c0), EC 3.6.1.15
   H2O + TPP -> Phosphate + 2 H+ + Thiamine phosphate  (cytosol)

9. ATP:(d)GMP phosphotransferase (rxn01509_c0), EC 2.7.4.12, 2.7.4.13, 2.7.4.9
   H+ + ATP + dGMP <-> ADP + dGDP  (cytosol)
   Genes: NP_415616.1 or NP_418105.1

10. ATP:dGDP phosphotransferase (rxn01353_c0), EC 2.7.4.6
   ATP + dGDP <-> ADP + dGTP  (cytosol)
   Genes: NP_415007.1 or NP_417013.1

11. nucleoside triphosphate phosphohydrolase (rxn09516_c0), EC 3.6.1.15
   H2O + dGTP -> Phosphate + H+ + dGDP  (cytosol)

12. ATP:dUMP phosphotransferase (rxn01517_c0), EC 2.7.4.12, 2.7.4.13, 2.7.4.9
   H+ + ATP + dUMP <-> ADP + dUDP  (cytosol)
   Genes: NP_415616.1

13. ATP:dUDP phosphotransferase (rxn01678_c0), EC 2.7.4.6
   ATP + dUDP <-> ADP + dUTP  (cytosol)
   Genes: NP_415007.1 or NP_417013.1

14. dUTP nucleotidohydrolase (rxn01677_c0), EC 3.6.1.15
   H2O + dUTP -> Phosphate + H+ + dUDP  (cytosol)

15. 5,10-Methylenetetrahydrofolate:dUMP C-methyltransferase (rxn01520_c0), EC 2.1.1.45
   5-10-Methylenetetrahydrofolate + dUMP -> Dihydrofolate + dTMP  (cytosol)
   Genes: NP_417304.1

16. ATP:dTMP phosphotransferase (rxn01513_c0), EC 2.7.4.12, 2.7.4.13, 2.7.4.9
   H+ + ATP + dTMP <-> ADP + dTDP  (cytosol)
   Genes: NP_415616.1 or NP_418105.1

17. ATP:dTDP phosphotransferase (rxn01512_c0), EC 2.7.4.6
   ATP + dTDP <-> ADP + TTP  (cytosol)
   Genes: NP_415007.1 or NP_417013.1

18. NUCLEOSIDE-TRIPHOSPHATASE-RXN (rxn38189_c0), EC 3.6.1.15
   H2O + TTP -> Phosphate + H+ + dTDP  (cytosol)

19. TMDSf (rxn11007_c0), EC 2.1.1.45
   5-10-Methylenetetrahydrofolate + dUMP + FMNH2 <-> H+ + FMN + Tetrahydrofolate + dTMP  (cytosol)
   Genes: NP_417304.1

20. ATP:deoxynucleoside-phosphate phosphotransferase (rxn06630_c0), EC 2.7.4.25, 2.7.4.14, 2.7.4.13
   ATP + Deoxynucleoside phosphate <-> ADP + Deoxynucleoside diphosphate  (cytosol)
   Genes: NP_415430.1 or NP_415616.1 or NP_418105.1

21. nucleoside-triphosphatase (XTP) (rxn09012_c0), EC 3.6.1.15
   H2O + XTP -> Phosphate + H+ + XDP  (cytosol)

22. ATP:nucleoside-diphosphate phosphotransferase (rxn00238_c0), EC 2.7.4.6
   ATP + NDP <-> ADP + NTP  (cytosol)
   Genes: NP_415007.1 or NP_417013.1

23. NTP phosphohydrolase (rxn01666_c0), EC 3.6.1.15
   H2O + NTP -> Phosphate + H+ + NDP  (cytosol)

24. CTP phosphohydrolase (rxn00408_c0), EC 3.6.1.15
   H2O + CTP -> Phosphate + H+ + CDP  (cytosol)

25. ATP:CDP phosphotransferase (rxn00409_c0), EC 2.7.4.6
   ATP + CDP <-> ADP + CTP  (cytosol)
   Genes: NP_415007.1 or NP_417013.1

26. 2'-Deoxycytidine diphosphate:oxidized-thioredoxin 2'-oxidoreductase (rxn06076_c0), EC 1.17.4.1
   CDP + trdrd -> H2O + dCDP + trdox  (cytosol)
   Genes: (NP_416737.1 or NP_417161.1) and (NP_416738.1 or NP_417162.1)

27. dCDP nucleotidohydrolase (rxn01221_c0), EC 3.6.1.9, 3.6.1.12, 3.6.1.65
   H2O + dCDP -> Phosphate + 2 H+ + dCMP  (cytosol)
   Genes: NP_416273.1 or NP_416754.1 or NP_417714.1

28. ATP:dCDP phosphotransferase (rxn01673_c0), EC 2.7.4.6
   ATP + dCDP <-> ADP + dCTP  (cytosol)
   Genes: NP_415007.1 or NP_417013.1

29. nucleoside triphosphate phosphohydrolase (rxn10584_c0), EC 3.6.1.15
   H2O + dCTP -> Phosphate + H+ + dCDP  (cytosol)

30. 2'-Deoxyribonucleoside diphosphate:oxidized-thioredoxin 2'-oxidoreductase (rxn06641_c0), EC 1.17.4.1
   H2O + trdox + 2'-Deoxyribonucleoside diphosphate <-> trdrd + Ribonucleoside diphosphate  (cytosol)
   Genes: (NP_416737.1 or NP_417161.1) and (NP_416738.1 or NP_417162.1)

31. 2'-Deoxyadenosine 5'-diphosphate:oxidized-thioredoxin 2'-oxidoreductase (rxn05231_c0), EC 1.17.4.1
   ADP + trdrd -> H2O + dADP + trdox  (cytosol)
   Genes: (NP_416737.1 or NP_417161.1) and (NP_416738.1 or NP_417162.1)

32. ATP:dADP phosphotransferase (rxn00839_c0), EC 2.7.4.6
   ATP + dADP <-> ADP + dATP  (cytosol)
   Genes: NP_415007.1 or NP_417013.1

33. nucleoside triphosphate phosphohydrolase (rxn10583_c0), EC 3.6.1.15
   H2O + dATP -> Phosphate + H+ + dADP  (cytosol)

34. 2'-Deoxyguanosine 5'-diphosphate:oxidized-thioredoxin 2'-oxidoreductase (rxn05233_c0), EC 1.17.4.1
   GDP + trdrd -> H2O + dGDP + trdox  (cytosol)
   Genes: (NP_416737.1 or NP_417161.1) and (NP_416738.1 or NP_417162.1)

35. 2'-Deoxyuridine 5'-diphosphate:oxidized-thioredoxin 2'-oxidoreductase (rxn06075_c0), EC 1.17.4.1
   UDP + trdrd -> H2O + dUDP + trdox  (cytosol)
   Genes: (NP_416737.1 or NP_417161.1) and (NP_416738.1 or NP_417162.1)

36. ITP phosphohydrolase (rxn00513_c0), EC 3.6.1.15
   H2O + ITP -> Phosphate + H+ + IDP  (cytosol)

37. ATP:IDP phosphotransferase (rxn00515_c0), EC 2.7.4.6
   ATP + IDP <-> ADP + ITP  (cytosol)
   Genes: NP_415007.1 or NP_417013.1

38. ATP:dIDP phosphotransferase (rxn02517_c0), EC 2.7.4.6
   ATP + dIDP <-> ADP + dITP  (cytosol)
   Genes: NP_415007.1 or NP_417013.1

39. nucleoside-triphosphatase (dITP) (rxn09011_c0), EC 3.6.1.15
   H2O + dITP -> Phosphate + H+ + dIDP  (cytosol)

Genes: NP_418190.1, NP_414796.2, NP_415376.4, NP_415644.1, NP_415958.1, NP_417907.2, NP_418459.1, NP_415007.1, NP_417013.1, NP_415616.1, NP_418105.1, NP_416273.1, NP_416754.1, NP_417714.1, NP_417304.1, NP_416737.1, NP_417161.1, NP_416738.1, NP_417162.1, NP_415430.1